One subsystem of blankName (saracardoso/Metabolic_Models), a genome-scale metabolic model of Homo sapiens: 4034 reactions and 586 genes (part 9 of 21).

1312. MAR06373
   H+ [extracellular] + proline [extracellular] => H+ [cytosol] + proline [cytosol]
   Genes: SLC36A1 or SLC36A4 or SLC36A3 or SLC36A2
   Evidence: PMID 12748860 Closed in the default model.

1313. MAR04963
   glutamate [mitochondria] + proline [cytosol] => glutamate [cytosol] + proline [mitochondria]
   Evidence: PMID 11004451, 8898903 Closed in the default model.

1314. MAR04931
   cystine [extracellular] + glutamate [cytosol] => cystine [cytosol] + glutamate [extracellular]
   Genes: SLC7A11 and SLC3A2
   Evidence: PMID 14770309, 14770310

1315. MAR04932
   glutamate [extracellular] + H+ [extracellular] + K+ [cytosol] + 3 Na+ [extracellular] => glutamate [cytosol] + H+ [cytosol] + K+ [extracellular] + 3 Na+ [cytosol]
   Genes: SLC1A3 or SLC1A6 or SLC1A1 or SLC1A2 or SLC1A7
   Evidence: PMID 14530974 Closed in the default model.

1316. MAR05332
   ATP [cytosol] + glutamate [cytosol] + H2O [cytosol] => ADP [cytosol] + glutamate [extracellular] + H+ [cytosol] + Pi [cytosol]
   Genes: SLC17A6 or SLC17A7 or SLC17A8 Closed in the default model.

1317. MAR05330
   glutamate [extracellular] + Na+ [extracellular] => glutamate [cytosol] + Na+ [cytosol]
   Genes: SLC1A3 or SLC1A6 or SLC1A1 or SLC1A2 or SLC1A7 or SLC6A19 or SLC25A20
   Evidence: PMID 10823827 Closed in the default model.

1318. MAR03825
   aspartate [mitochondria] + glutamate [cytosol] + H+ [inner mitochondria] => aspartate [cytosol] + glutamate [mitochondria] + H+ [mitochondria]
   Genes: SLC25A13 or SLC25A12
   Evidence: PMID 14598172, 18406340

1319. MAR09737
   aspartate [cytosol] => aspartate [extracellular] Closed in the default model.

1320. MAR05328
   aspartate [extracellular] + Na+ [extracellular] => aspartate [cytosol] + Na+ [cytosol]
   Genes: SLC1A3 or SLC1A6 or SLC1A1 or SLC1A2 or SLC25A20
   Evidence: PMID 10823827 Closed in the default model.

1321. MAR03863
   3-sulfinoalanine [cytosol] + aspartate [mitochondria] <=> 3-sulfinoalanine [mitochondria] + aspartate [cytosol]
   Genes: SLC25A13 or SLC25A12

1322. MAR03864
   3-sulfinoalanine [mitochondria] + glutamate [cytosol] + H+ [inner mitochondria] => 3-sulfinoalanine [cytosol] + glutamate [mitochondria] + H+ [mitochondria]
   Genes: SLC25A13 or SLC25A12

1323. MAR05447
   aspartate [extracellular] + H+ [extracellular] + K+ [cytosol] + 3 Na+ [extracellular] => aspartate [cytosol] + H+ [cytosol] + K+ [extracellular] + 3 Na+ [cytosol]
   Genes: SLC1A3 or SLC1A6 or SLC1A1 or SLC1A2 or SLC1A7
   Evidence: PMID 14530974 Closed in the default model.

1324. Aspartate Intake by System Asct-1 Transporter
   aspartate [extracellular] + Na+ [extracellular] + proline [cytosol] => aspartate [cytosol] + Na+ [cytosol] + proline [extracellular]
   Genes: SLC1A4
   Evidence: PMID 14502423, 11824937

1325. MAR08938
   2 Na+ [extracellular] + proline [extracellular] => 2 Na+ [cytosol] + proline [cytosol]
   Genes: SLC6A7 Closed in the default model.

1326. MAR05125
   proline [cytosol] + H+ [inner mitochondria] => H+ [mitochondria] + proline [mitochondria]
   Evidence: PMID 11004451 Closed in the default model.

1327. MAR05126
   proline [mitochondria] + H+ [inner mitochondria] => H+ [mitochondria] + proline [cytosol]

1328. Transport of L-Proline   via Proton Symport, Reversible, Lysosomal, EC 1.14.11.2
   H+ [lysosome] + proline [lysosome] <=> H+ [cytosol] + proline [cytosol]
   Genes: SLC36A1
   Evidence: PMID 11390972, 11959859

1329. Transport of L-Proline, Mitochondrial, EC 1.5.99.8
   proline [cytosol] => proline [mitochondria] Closed in the default model.

1330. Glutamate Intake by System Asct-1 Transporter
   glutamate [extracellular] + Na+ [extracellular] + proline [cytosol] => glutamate [cytosol] + Na+ [cytosol] + proline [extracellular]
   Genes: SLC1A4
   Evidence: PMID 14502423, 11824937

1331. MAR05122
   glutamate [cytosol] + H+ [cytosol] => glutamate [mitochondria] + H+ [mitochondria]
   Genes: SLC25A22 or SLC25A18
   Evidence: PMID 14598172, 8132483 Closed in the default model.

1332. MAR08888
   glutamate [cytosol] => glutamate [endoplasmic reticulum] Closed in the default model.

1333. Orotate-Glutamate Antiport, EC 3.1.1.31
   glutamate [cytosol] + orotate [extracellular] <=> glutamate [extracellular] + orotate [cytosol]
   Genes: SLC22A7

1334. Glutamate Transport by B0At3
   chloride [extracellular] + glutamate [extracellular] + Na+ [extracellular] => chloride [cytosol] + glutamate [cytosol] + Na+ [cytosol]
   Genes: CLTRN and SLC6A18 Closed in the default model.

1335. MAR04875
   orotate [cytosol] => orotate [extracellular]
   Evidence: PMID 7419607 Closed in the default model.

1336. Orotate Transporter
   H+ [extracellular] + orotate [extracellular] => H+ [cytosol] + orotate [cytosol]
   Evidence: PMID 21749716 Closed in the default model.

1337. MAR09617
   chloride [extracellular] + Na+ [extracellular] + proline [extracellular] => chloride [cytosol] + Na+ [cytosol] + proline [cytosol]
   Genes: SLC6A7 Closed in the default model.

1338. Transport of L-Proline by the Apical Imino Amino Acid Transporters
   chloride [extracellular] + 2 Na+ [extracellular] + proline [extracellular] => chloride [cytosol] + 2 Na+ [cytosol] + proline [cytosol]
   Genes: CLTRN and SLC6A20
   Evidence: PMID 19657969, 15632147, 18195088, 18400692 Closed in the default model.

1339. MAR05951
   ornithine [extracellular] + valine [cytosol] => ornithine [cytosol] + valine [extracellular]
   Genes: SLC7A9 and SLC7A6 and SLC3A1
   Evidence: PMID 14770309, 14770310 Closed in the default model.

1340. MAR05314
   Na+ [extracellular] + valine [extracellular] => Na+ [cytosol] + valine [cytosol]
   Genes: SLC6A15 or SLC6A19 or SLC6A14
   Evidence: PMID 12930836, 17322374 Closed in the default model.

1341. MAR05089
   valine [cytosol] => valine [extracellular]
   Genes: (SLC7A8 and SLC3A2) or SLC7A2 or SLC7A5 or SLC36A1 or SLC7A1 or SLC43A1 or SLC7A7 or SLC7A3 or SLC43A2
   Evidence: PMID 12930836, 16288981, 911815, 10049700, 10574970, 11389679, 11557028, 11564694, 12824232, 14574404 Closed in the default model.

1342. MAR05529
   tryptophan [cytosol] + valine [extracellular] => tryptophan [extracellular] + valine [cytosol]
   Genes: SLC7A5 or ABCA1
   Evidence: PMID 14770309, 14770310 Closed in the default model.

1343. MAR05317
   Na+ [extracellular] + tryptophan [extracellular] => Na+ [cytosol] + tryptophan [cytosol]
   Genes: SLC6A19 or SLC6A14 Closed in the default model.

1344. MAR05080
   tryptophan [cytosol] => tryptophan [extracellular]
   Genes: (SLC7A8 and SLC3A2) or SLC7A2 or SLC7A5 or SLC16A10 or SLC36A1 or SLC7A1 or SLC43A1 or SLC7A7 or SLC7A3 or SLC43A2
   Evidence: PMID 12930836, 16288981, 911815, 10049700, 10574970, 11389679, 11557028, 11564694, 12824232, 14574404 Closed in the default model.

1345. MAR05524
   tryptophan [cytosol] + tyrosine [extracellular] <=> tryptophan [extracellular] + tyrosine [cytosol]
   Genes: SLC7A5
   Evidence: PMID 14770309, 14770310

1346. MAR05668
   Na+ [extracellular] + tryptophan [extracellular] + tyrosine [cytosol] => Na+ [cytosol] + tryptophan [cytosol] + tyrosine [extracellular]
   Genes: SLC7A6 or SLC7A5
   Evidence: PMID 14770309, 14770310

1347. MAR05697
   Na+ [extracellular] + tryptophan [cytosol] + tyrosine [extracellular] => Na+ [cytosol] + tryptophan [extracellular] + tyrosine [cytosol]
   Genes: SLC7A6
   Evidence: PMID 14770309, 14770310 Closed in the default model.

1348. MAR05673
   Na+ [extracellular] + tryptophan [extracellular] + valine [cytosol] => Na+ [cytosol] + tryptophan [cytosol] + valine [extracellular]
   Genes: SLC7A6 or SLC7A5
   Evidence: PMID 14770309, 14770310

1349. MAR05772
   Na+ [extracellular] + tryptophan [cytosol] + valine [extracellular] => Na+ [cytosol] + tryptophan [extracellular] + valine [cytosol]
   Genes: SLC7A6
   Evidence: PMID 14770309, 14770310 Closed in the default model.

1350. Transport of L-Tryptophan by Atb0 Transporter
   chloride [extracellular] + 2 Na+ [extracellular] + tryptophan [extracellular] => chloride [cytosol] + 2 Na+ [cytosol] + tryptophan [cytosol]
   Genes: SLC6A14
   Evidence: PMID 18195088 Closed in the default model.

1351. Transport of 3-Hydroxy-L-Kynurenine
   tryptophan [cytosol] + 3-hydroxy-L-kynurenine [extracellular] <=> 3-hydroxy-L-kynurenine [cytosol] + tryptophan [extracellular]
   Genes: SLC7A5

1352. Tyrptophan Transport by B0At3
   chloride [extracellular] + Na+ [extracellular] + tryptophan [extracellular] => chloride [cytosol] + Na+ [cytosol] + tryptophan [cytosol]
   Genes: CLTRN and SLC6A18 Closed in the default model.

1353. MAR05546
   tyrosine [cytosol] + valine [extracellular] <=> tyrosine [extracellular] + valine [cytosol]
   Genes: SLC7A5
   Evidence: PMID 14770309, 14770310

1354. MAR05318
   Na+ [extracellular] + tyrosine [extracellular] => Na+ [cytosol] + tyrosine [cytosol]
   Genes: SLC6A19 or SLC6A14 Closed in the default model.

1355. MAR05074
   tyrosine [cytosol] => tyrosine [extracellular]
   Genes: (SLC7A8 and SLC3A2) or SLC7A2 or SLC7A5 or SLC16A10 or SLC36A1 or SLC7A1 or SLC43A1 or SLC7A7 or SLC7A3 or SLC43A2
   Evidence: PMID 12930836, 16288981, 911815, 10049700, 10574970, 11389679, 11557028, 11564694, 12824232, 14574404 Closed in the default model.

1356. MAR05703
   Na+ [extracellular] + tyrosine [extracellular] + valine [cytosol] => Na+ [cytosol] + tyrosine [cytosol] + valine [extracellular]
   Genes: SLC7A6
   Evidence: PMID 14770309, 14770310 Closed in the default model.

1357. MAR05774
   Na+ [extracellular] + tyrosine [cytosol] + valine [extracellular] => Na+ [cytosol] + tyrosine [extracellular] + valine [cytosol]
   Genes: SLC7A6
   Evidence: PMID 14770309, 14770310 Closed in the default model.

1358. Transport of L-Tyrosine by Atb0 Transporter
   chloride [extracellular] + 2 Na+ [extracellular] + tyrosine [extracellular] => chloride [cytosol] + 2 Na+ [cytosol] + tyrosine [cytosol]
   Genes: SLC6A14
   Evidence: PMID 18195088 Closed in the default model.

1359. MAR05099
   tyrosine [cytosol] + H+ [inner mitochondria] => H+ [mitochondria] + tyrosine [mitochondria]
   Evidence: PMID 12930836, 16288981, 911815, 10049700, 10574970, 11389679, 11557028, 11564694, 12824232, 14574404 Closed in the default model.

1360. Vesicular Transport
   tyrosine [cytosol] => tyrosine [mitochondria]
   Evidence: PMID 10049700, 10574970, 11389679, 11557028, 11564694, 12824232, 12930836, 14574404, 16288981, 911815

1361. Tyrosine Transport by B0At3
   chloride [extracellular] + Na+ [extracellular] + tyrosine [extracellular] => chloride [cytosol] + Na+ [cytosol] + tyrosine [cytosol]
   Genes: CLTRN and SLC6A18 Closed in the default model.

1362. MAR05794
   Na+ [extracellular] + threonine [extracellular] + valine [cytosol] => Na+ [cytosol] + threonine [cytosol] + valine [extracellular]
   Genes: SLC7A6
   Evidence: PMID 14770309, 14770310 Closed in the default model.

1363. MAR05779
   Na+ [extracellular] + threonine [cytosol] + valine [extracellular] => Na+ [cytosol] + threonine [extracellular] + valine [cytosol]
   Genes: SLC7A6
   Evidence: PMID 14770309, 14770310 Closed in the default model.

1364. Transport of L-Threonine by Atb0 Transporter
   chloride [extracellular] + 2 Na+ [extracellular] + threonine [extracellular] => chloride [cytosol] + 2 Na+ [cytosol] + threonine [cytosol]
   Genes: SLC6A14
   Evidence: PMID 18195088 Closed in the default model.

1365. MAR05952
   ornithine [extracellular] + threonine [cytosol] => ornithine [cytosol] + threonine [extracellular]
   Genes: SLC7A9 and SLC7A6 and SLC3A1
   Evidence: PMID 14770309, 14770310 Closed in the default model.

1366. MAR05117
   threonine [cytosol] => threonine [mitochondria]
   Evidence: PMID 911815, 12930836, 16288981 Closed in the default model.

1367. MAR05118
   valine [cytosol] + H+ [inner mitochondria] => H+ [mitochondria] + valine [mitochondria] Closed in the default model.

1368. Valine Reversible Mitochondrial Transport
   valine [cytosol] => valine [mitochondria]
   Evidence: PMID 11004451 Closed in the default model.

1369. MAR09598
   chloride [extracellular] + 2 Na+ [extracellular] + valine [extracellular] => chloride [cytosol] + 2 Na+ [cytosol] + valine [cytosol]
   Genes: SLC6A9 or SLC6A14 Closed in the default model.

1370. Valine Transport by B0At3
   chloride [extracellular] + Na+ [extracellular] + valine [extracellular] => chloride [cytosol] + Na+ [cytosol] + valine [cytosol]
   Genes: CLTRN and SLC6A18 Closed in the default model.

1371. MAR08917
   lysine [extracellular] + Na+ [extracellular] => lysine [cytosol] + Na+ [cytosol]
   Genes: SLC22A5 or SLC6A14 Closed in the default model.

1372. MAR09596
   chloride [extracellular] + lysine [extracellular] + 2 Na+ [extracellular] => chloride [cytosol] + lysine [cytosol] + 2 Na+ [cytosol]
   Genes: SLC6A9 or SLC6A14 Closed in the default model.

1373. MAR05115
   phenylalanine [cytosol] + H+ [inner mitochondria] => H+ [mitochondria] + phenylalanine [mitochondria]

1374. MAR05116
   phenylalanine [mitochondria] + H+ [inner mitochondria] => H+ [mitochondria] + phenylalanine [cytosol] Closed in the default model.

1375. Transport of L-Kynurenine
   phenylalanine [cytosol] + kynurenine [extracellular] => kynurenine [cytosol] + phenylalanine [extracellular]
   Genes: SLC7A8 Closed in the default model.

1376. Transport of L-Kynurenine
   kynurenine [extracellular] <=> kynurenine [cytosol]
   Genes: SLC43A1 or SLC43A2

1377. Hydrolysis of Leucylleucine
   H2O + Leucylleucine <=> 2 leucine  (cytosol)
   Genes: LAP3
   Evidence: PMID 1908238, 1931152

1378. Transport of L-Kynurenine, EC 5.1.3.1
   leucine [cytosol] + kynurenine [extracellular] => kynurenine [cytosol] + leucine [extracellular]
   Genes: SLC43A1 Closed in the default model.

1379. MAR06325
   histidine [cytosol] + H+ [inner mitochondria] => H+ [mitochondria] + histidine [mitochondria]
   Genes: SLC25A2 Closed in the default model.

1380. MAR06326
   histidine [mitochondria] + H+ [inner mitochondria] => H+ [mitochondria] + histidine [cytosol]
   Genes: SLC25A2
   Evidence: PMID 14598172, 8132483 Closed in the default model.

1381. MAR06384
   H+ [cytosol] + histidine [extracellular] + Na+ [extracellular] => H+ [extracellular] + histidine [cytosol] + Na+ [cytosol]
   Genes: SLC38A5 or SLC38A2 or SLC6A14
   Evidence: PMID 12845534 Closed in the default model.

1382. MAR09593
   chloride [extracellular] + histidine [extracellular] + 2 Na+ [extracellular] => chloride [cytosol] + histidine [cytosol] + 2 Na+ [cytosol]
   Genes: SLC6A9 or SLC6A14 Closed in the default model.

1383. MAR04982
   sarcosine [cytosol] <=> sarcosine [extracellular]
   Evidence: PMID 11004451, 4684694, 5096515, 7388024

1384. MAR08731
   sarcosine [cytosol] => sarcosine [mitochondria] Closed in the default model.

1385. MAR03850
   sarcosine [cytosol] <=> sarcosine [peroxisome]

1386. MAR09616
   chloride [extracellular] + glycine [extracellular] + Na+ [extracellular] => chloride [cytosol] + glycine [cytosol] + Na+ [cytosol]
   Genes: SLC6A5 or SLC6A9 Closed in the default model.

1387. MAR05101
   glutamine [cytosol] + H+ [inner mitochondria] => glutamine [mitochondria] + H+ [mitochondria]
   Evidence: PMID 11004451, 2015813 Closed in the default model.

1388. MAR05102
   glutamine [mitochondria] + H+ [inner mitochondria] => glutamine [cytosol] + H+ [mitochondria] Closed in the default model.

1389. L-Glutamine Transport via Electroneutral Transporter
   glutamine [cytosol] => glutamine [mitochondria]

1390. MAR06380
   glutamine [extracellular] + H+ [cytosol] + Na+ [extracellular] => glutamine [cytosol] + H+ [extracellular] + Na+ [cytosol]
   Genes: SLC38A5 or SLC38A1 or SLC38A2 or SLC38A4 or SLC6A14
   Evidence: PMID 12845534 Closed in the default model.

1391. Transport of L-Glutamine by Atb0 Transporter
   chloride [extracellular] + glutamine [extracellular] + 2 Na+ [extracellular] => chloride [cytosol] + glutamine [cytosol] + 2 Na+ [cytosol]
   Genes: SLC6A14
   Evidence: PMID 18195088 Closed in the default model.

1392. Glutamine Transport by B0At3
   chloride [extracellular] + glutamine [extracellular] + Na+ [extracellular] => chloride [cytosol] + glutamine [cytosol] + Na+ [cytosol]
   Genes: CLTRN and SLC6A18 Closed in the default model.

1393. Diffusion of Putriscine into the Endothelial Cells
   putrescine [extracellular] => putrescine [cytosol]
   Evidence: PMID 9505881, 11564949 Closed in the default model.

1394. MAR04959
   putrescine [cytosol] <=> putrescine [mitochondria]
   Evidence: PMID 1526979

1395. Transport of Hydroxy-Proline
   alanine [extracellular] + Na+ [extracellular] + trans-4-hydroxy-L-proline [cytosol] => alanine [cytosol] + Na+ [cytosol] + trans-4-hydroxy-L-proline [extracellular]
   Genes: SLC1A4
   Evidence: PMID 14502423, 17475673

1396. Transport of L-Oh-Proline by the Apical Imino Amino Acid Transporters in Kidney And Intestine
   chloride [extracellular] + 2 Na+ [extracellular] + trans-4-hydroxy-L-proline [extracellular] => chloride [cytosol] + 2 Na+ [cytosol] + trans-4-hydroxy-L-proline [cytosol]
   Genes: CLTRN and SLC6A20
   Evidence: PMID 19657969, 15632147, 18195088, 18400692, 19184091

1397. Transport of Trans-4-Hydroxy-L-Proline
   trans-4-hydroxy-L-proline [extracellular] <=> trans-4-hydroxy-L-proline [mitochondria]

1398. Alanine Transport by B0At3
   alanine [extracellular] + chloride [extracellular] + Na+ [extracellular] => alanine [cytosol] + chloride [cytosol] + Na+ [cytosol]
   Genes: CLTRN and SLC6A18 Closed in the default model.

1399. MAR09601
   beta-alanine [extracellular] + chloride [extracellular] + 2 Na+ [extracellular] => beta-alanine [cytosol] + chloride [cytosol] + 2 Na+ [cytosol]
   Genes: SLC6A6 or SLC6A9 or SLC6A14 Closed in the default model.

1400. MAR07736
   ATP [cytosol] + 3 beta-alanine [cytosol] + H2O [cytosol] => ADP [cytosol] + 3 beta-alanine [extracellular] + H+ [cytosol] + Pi [cytosol]
   Genes: SLC32A1

1401. MAR04952
   beta-alanine [extracellular] => beta-alanine [cytosol]
   Evidence: PMID 10721894, 11787643, 12269802, 12504794, 16955229, 17401668, 18599538, 3132542, 487087, 551321, 6418146, 7731061, 8010975, 8382624, 8654117, 8899554, 911815, 917262 Closed in the default model.

1402. MAR04953
   beta-alanine [cytosol] <=> beta-alanine [mitochondria]
   Evidence: PMID 10721894, 11787643, 12269802, 12504794, 16955229, 17401668, 18599538, 3132542, 487087, 551321, 6418146, 7731061, 8010975, 8382624, 8654117, 8899554, 911815, 917262

1403. B-Alanine Secretion via Secretory Vesicle (ATP Driven), EC 2.3.1.65
   ATP [cytosol] + beta-alanine [cytosol] + H2O [cytosol] => ADP [cytosol] + beta-alanine [extracellular] + H+ [cytosol] + Pi [cytosol]
   Genes: SLC32A1
   Evidence: PMID 12750892, 15383652 Closed in the default model.

1404. MAR09602
   beta-alanine [extracellular] + 2 chloride [extracellular] + 3 Na+ [extracellular] => beta-alanine [cytosol] + 2 chloride [cytosol] + 3 Na+ [cytosol]
   Genes: SLC6A12 Closed in the default model.

1405. Transport of Beta Alanine by Pat1 in Renal And Intestinal Cells
   beta-alanine [extracellular] + H+ [extracellular] => beta-alanine [cytosol] + H+ [cytosol]
   Genes: SLC36A1
   Evidence: PMID 17123464, 18400692, 11390972, 15345686, 18195088 Closed in the default model.

1406. MAR09603
   betaine [extracellular] + 2 chloride [extracellular] + 3 Na+ [extracellular] => betaine [cytosol] + 2 chloride [cytosol] + 3 Na+ [cytosol]
   Genes: SLC6A12 Closed in the default model.

1407. MAR09604
   4-aminobutyrate [extracellular] + 2 chloride [extracellular] + 3 Na+ [extracellular] => 4-aminobutyrate [cytosol] + 2 chloride [cytosol] + 3 Na+ [cytosol]
   Genes: SLC6A12 Closed in the default model.

1408. MAR07738
   3 4-aminobutyrate [cytosol] + ATP [cytosol] + H2O [cytosol] => 3 4-aminobutyrate [extracellular] + ADP [cytosol] + H+ [cytosol] + Pi [cytosol]
   Genes: SLC32A1

1409. MAR04691
   4-aminobutyrate [extracellular] + 2 Na+ [extracellular] => 4-aminobutyrate [cytosol] + 2 Na+ [cytosol]
   Genes: SLC6A13 or SLC6A12 or SLC6A11 or SLC6A1 Closed in the default model.

1410. MAR04692
   4-aminobutyrate [cytosol] <=> 4-aminobutyrate [mitochondria]

1411. GABA Secretion via Secretory Vesicle (ATP Driven)
   4-aminobutyrate [cytosol] + ATP [cytosol] + H2O [cytosol] => 4-aminobutyrate [extracellular] + ADP [cytosol] + H+ [cytosol] + Pi [cytosol]
   Genes: SLC32A1
   Evidence: PMID 12750892, 15383652 Closed in the default model.

1412. MAR08354
   4-aminobutyrate [extracellular] + H+ [extracellular] => 4-aminobutyrate [cytosol] + H+ [cytosol]
   Genes: SLC36A1 Closed in the default model.

1413. MAR09613
   4-aminobutyrate [extracellular] + chloride [extracellular] + 2 Na+ [extracellular] => 4-aminobutyrate [cytosol] + chloride [cytosol] + 2 Na+ [cytosol]
   Genes: SLC6A13 or SLC6A11 or SLC6A1 Closed in the default model.

1414. GABA Transport by Bgt
   4-aminobutyrate [extracellular] + chloride [extracellular] + Na+ [extracellular] => 4-aminobutyrate [cytosol] + chloride [cytosol] + Na+ [cytosol]
   Genes: SLC6A12 Closed in the default model.

1415. MAR09620
   chloride [extracellular] + choline [extracellular] + Na+ [extracellular] => chloride [cytosol] + choline [cytosol] + Na+ [cytosol]
   Genes: SLC5A7 Closed in the default model.

1416. MAR04954
   choline [cytosol] <=> choline [extracellular]
   Genes: SLC44A1 or SLC22A2 or SLC44A2 or SLC44A5 or SLC44A3 or SLC22A1 or SLC22A5 or SLC44A4
   Evidence: PMID 16636297, 18632827, 8707261

1417. MAR07734
   choline [extracellular] + Na+ [extracellular] => choline [cytosol] + Na+ [cytosol]
   Genes: SLC5A7 Closed in the default model.

1418. MAR08657
   choline [cytosol] => choline [mitochondria] Closed in the default model.

1419. MAR08361
   choline [cytosol] => choline [nucleus] Closed in the default model.

1420. MAR08524
   choline [cytosol] => choline [Golgi apparatus] Closed in the default model.

1421. MAR08526
   choline [cytosol] => choline [endoplasmic reticulum] Closed in the default model.

1422. Chloride Transport via Hydroxide Antiport (2:1), EC 2.7.3.2
   2 chloride [extracellular] + H2O [cytosol] => 2 chloride [cytosol] + H2O [extracellular]
   Genes: SLC26A6
   Evidence: PMID 12759755

1423. Neurotransmitter:Sodium Symporter (Nss) Tcdb:2.A.22.3.3, EC 2.3.1.86
   chloride [extracellular] + Na+ [extracellular] + taurine [extracellular] => chloride [cytosol] + Na+ [cytosol] + taurine [cytosol]
   Genes: SLC6A6
   Evidence: PMID 12719981

1424. MAR04986
   taurine [cytosol] <=> taurine [peroxisome]
   Genes: SLC6A6

1425. MAR05452
   Na+ [cytosol] + taurine [cytosol] <=> Na+ [peroxisome] + taurine [peroxisome]
   Genes: SLC6A6

1426. Secretion of Taurine
   taurine [cytosol] => taurine [extracellular]
   Evidence: PMID 14992263

1427. MAR05451
   2 Na+ [extracellular] + taurine [extracellular] => 2 Na+ [cytosol] + taurine [cytosol]
   Genes: SLC6A6

1428. Transport of Taurine by Pat1
   H+ [extracellular] + taurine [extracellular] => H+ [cytosol] + taurine [cytosol]
   Genes: SLC36A1
   Evidence: PMID 19074966, 18195088, 18400692, 15345686, 17123464, 11416204 Closed in the default model.

1429. Transport of Guanidinoacetic Acid
   chloride [extracellular] + 2 Na+ [extracellular] + guanidinoacetate [extracellular] => chloride [cytosol] + guanidinoacetate [cytosol] + 2 Na+ [cytosol] Closed in the default model.

1430. Transport of Guanidinoacetic Acid
   guanidinoacetate [extracellular] <=> guanidinoacetate [cytosol]

1431. Transport of 3-Ureidopropionate
   chloride [extracellular] + 2 Na+ [extracellular] + 3-ureidopropionate [extracellular] => 3-ureidopropionate [cytosol] + chloride [cytosol] + 2 Na+ [cytosol] Closed in the default model.

1432. MAR04977
   acetoacetate [cytosol] + H+ [cytosol] => acetoacetate [mitochondria] + H+ [mitochondria]
   Genes: SLC16A1
   Evidence: PMID 12739169, 18305372

1433. Acetoacetate Intracellular Transport Unknown Mechanism, EC 2.3.1.16
   acetoacetate [cytosol] <=> acetoacetate [peroxisome]

1434. MAR05016
   (R)-3-hydroxybutanoate [cytosol] + H+ [cytosol] => (R)-3-hydroxybutanoate [mitochondria] + H+ [mitochondria]
   Genes: SLC16A1
   Evidence: PMID 12739169, 18305372

1435. MAR05015
   (R)-3-hydroxybutanoate [mitochondria] + H+ [inner mitochondria] => (R)-3-hydroxybutanoate [cytosol] + H+ [mitochondria]

1436. Transport of L-2-Aminoadipate
   L-2-aminoadipate [extracellular] <=> L-2-aminoadipate [cytosol]

1437. MAR05442
   ATP [cytosol] + GSH [cytosol] + H2O [cytosol] => ADP [cytosol] + GSH [extracellular] + H+ [cytosol] + Pi [cytosol]
   Genes: ABCC5

1438. MAR06231
   GSH [cytosol] + HCO3- [cytosol] + prostaglandin D2 [extracellular] => GSH [extracellular] + HCO3- [extracellular] + prostaglandin D2 [cytosol]
   Genes: SLCO2A1
   Evidence: PMID 11076394, 11076396, 14579113 Closed in the default model.

1439. MAR06236
   GSH [cytosol] + HCO3- [cytosol] + prostaglandin F2alpha [extracellular] => GSH [extracellular] + HCO3- [extracellular] + prostaglandin F2alpha [cytosol]
   Genes: SLCO2A1
   Evidence: PMID 11076394, 11076396, 14579113 Closed in the default model.

1440. MAR04940
   GSH [cytosol] + Pi [mitochondria] => GSH [mitochondria] + Pi [cytosol]
   Genes: SLC25A10
   Evidence: PMID 15845418, 16600197, 9639574 Closed in the default model.

1441. MAR09014
   GSH [cytosol] => GSH [peroxisome]

1442. MAR01035
   GSH [cytosol] <=> GSH [endoplasmic reticulum]

1443. Utilized Transport, EC 1.8.1.9
   GSH [cytosol] => GSH [extracellular]
   Evidence: PMID 15845416 Closed in the default model.

1444. MAR08660
   cholate [extracellular] + 2 Na+ [extracellular] => cholate [cytosol] + 2 Na+ [cytosol]
   Genes: SLC10A1 or SLC10A2 Closed in the default model.

1445. MAR01666, EC 6.2.1.7
   cholate [mitochondria] => cholate [cytosol]
   Genes: SLC27A5 or SLC27A2
   Evidence: PMID 12543708

1446. MAR01679
   5beta-cholestane-3alpha,7alpha-diol [cytosol] <=> 5beta-cholestane-3alpha,7alpha-diol [mitochondria]
   Evidence: PMID 12543708

1447. MAR01694, EC 2.3.1.176, 2.3.1.16
   3alpha,7alpha-dihydroxy-5beta-cholestanate [cytosol] => 3alpha,7alpha-dihydroxy-5beta-cholestanate [mitochondria]
   Genes: ACAA1 or HADHB or MYO5B or ACAA2
   Evidence: PMID 12543708 Closed in the default model.

1448. Lipid, Flip-Flop Intracellular Transport, EC 4.1.1.34
   3alpha,7alpha-dihydroxy-5beta-cholestanate [mitochondria] <=> 3alpha,7alpha-dihydroxy-5beta-cholestanate [peroxisome]
   Evidence: PMID 12840657

1449. MAR01695
   3alpha,7alpha-dihydroxy-5beta-cholestanate [cytosol] => 3alpha,7alpha-dihydroxy-5beta-cholestanate [endoplasmic reticulum]
   Evidence: PMID 12543708 Closed in the default model.

1450. MAR01696
   3alpha,7alpha-dihydroxy-5beta-cholestanate [cytosol] + ATP [cytosol] + H2O [cytosol] => 3alpha,7alpha-dihydroxy-5beta-cholestanate [peroxisome] + ADP [cytosol] + H+ [cytosol] + Pi [cytosol]
   Genes: ABCD3
   Evidence: PMID 17173541 Closed in the default model.

1451. MAR01701
   25(R)DHCA-CoA [cytosol] <=> 25(R)DHCA-CoA [peroxisome]
   Evidence: PMID 12543708

1452. MAR01702
   25(R)DHCA-CoA [endoplasmic reticulum] + 2 ATP [endoplasmic reticulum] + 2 H2O [endoplasmic reticulum] => 25(R)DHCA-CoA [peroxisome] + 2 ADP [endoplasmic reticulum] + 2 H+ [endoplasmic reticulum] + 2 Pi [endoplasmic reticulum]
   Evidence: PMID 12543708, 17034878 Closed in the default model.

1453. MAR01717
   chenodeoxycholoyl-CoA [cytosol] <=> chenodeoxycholoyl-CoA [peroxisome]
   Evidence: PMID 10884298, 6469982

1454. MAR01725
   chenodeoxycholoyl-CoA [cytosol] => chenodeoxycholoyl-CoA [endoplasmic reticulum]
   Evidence: PMID 10884298, 6469982 Closed in the default model.

1455. MAR01744
   5beta-cholestan-3alpha,7alpha,12alpha,24(S)-tetrol [cytosol] => 5beta-cholestan-3alpha,7alpha,12alpha,24(S)-tetrol [mitochondria]
   Evidence: PMID 12543708

1456. MAR01745
   5beta-cholestan-3alpha,7alpha,24(S)-triol [cytosol] => 5beta-cholestan-3alpha,7alpha,24(S)-triol [mitochondria]
   Evidence: PMID 12543708

1457. MAR01752
   tetraHCA [mitochondria] => tetraHCA [cytosol]
   Evidence: PMID 12543708

1458. MAR01753
   3,7,24THCA [mitochondria] => 3,7,24THCA [cytosol]
   Evidence: PMID 12543708

1459. MAR01758
   25(R)TetraHCA-CoA [cytosol] => 25(R)TetraHCA-CoA [peroxisome]
   Evidence: PMID 12543708

1460. MAR01759
   3,7,24THCA-CoA [cytosol] => 3,7,24THCA-CoA [peroxisome]
   Evidence: PMID 12543708

1461. MAR01764
   27-hydroxycholesterol [cytosol] <=> 27-hydroxycholesterol [mitochondria]

1462. MAR01772
   5beta-cholestane-3alpha,7alpha,12alpha,26-tetrol [cytosol] => 5beta-cholestane-3alpha,7alpha,12alpha,26-tetrol [mitochondria]
   Evidence: PMID 12543708 Closed in the default model.

1463. MAR01774
   5beta-cholestane-3alpha,7alpha,26-triol [cytosol] => 5beta-cholestane-3alpha,7alpha,26-triol [mitochondria]
   Evidence: PMID 12543708

1464. MAR01854
   chenodiol [cytosol] => chenodiol [endoplasmic reticulum]
   Evidence: PMID 15975683 Closed in the default model.

1465. MAR01857
   2 ATP [peroxisome] + 2 H2O [peroxisome] + taurocholate [peroxisome] => 2 ADP [peroxisome] + 2 H+ [peroxisome] + 2 Pi [peroxisome] + taurocholate [extracellular]
   Evidence: PMID 12663868, 14716480, 15209530, 15297262, 1599411, 17416343, 9068608 Closed in the default model.

1466. MAR01855
   Na+ [extracellular] + taurocholate [extracellular] => Na+ [cytosol] + taurocholate [cytosol]
   Genes: SLC10A1
   Evidence: PMID 6469982 Closed in the default model.

1467. Bile Acid Intracellular Transport, EC 6.2.1.5
   taurocholate [extracellular] => taurocholate [cytosol] Closed in the default model.

1468. Bile Acid Transport by ABCa8
   ATP [cytosol] + H2O [cytosol] + taurocholate [extracellular] => ADP [cytosol] + H+ [cytosol] + Pi [cytosol] + taurocholate [cytosol]
   Genes: ABCA8 Closed in the default model.

1469. MAR01861
   2 ATP [peroxisome] + 2 H2O [peroxisome] + taurochenodeoxycholate [peroxisome] => 2 ADP [peroxisome] + 2 H+ [peroxisome] + 2 Pi [peroxisome] + taurochenodeoxycholate [extracellular]
   Evidence: PMID 15297262, 17416343

1470. Bile Acid Intracellular Transport, EC 4.2.1.17
   taurochenodeoxycholate [extracellular] => taurochenodeoxycholate [cytosol] Closed in the default model.

1471. MAR04271, EC 1.6.1.1, 1.6.1.2
   NADH [mitochondria] + NADP+ [mitochondria] + H+ [inner mitochondria] => H+ [mitochondria] + NAD+ [mitochondria] + NADPH [mitochondria]
   Genes: NNT
   Evidence: PMID 10216162, 12223207 Closed in the default model.

1472. MAR00004
   1-acylglycerol-chylomicron pool [extracellular] => 1-acylglycerol-chylomicron pool [cytosol] Closed in the default model.

1473. MAR00015
   NEFA blood pool in => 0.0048 (10Z)-heptadecenoic acid + 0.0016 (11Z,14Z)-eicosadienoic acid + 0.0016 (11Z,14Z,17Z)-eicosatrienoic acid + 0.0001 (13Z)-eicosenoic acid + 0.0001 (13Z)-octadecenoic acid + 0.0001 (13Z,16Z)-docosadienoic acid + 0.0001 (4Z,7Z,10Z,13Z,16Z)-DPA + 0.0001 (6Z,9Z)-octadecadienoic acid + 0.0001 (6Z,9Z,12Z,15Z,18Z)-TPA + 0.0001 (6Z,9Z,12Z,15Z,18Z,21Z)-THA + 0.0001 (7Z)-octadecenoic acid + 0.0001 (7Z)-tetradecenoic acid + 0.0001 (9E)-tetradecenoic acid + 0.0001 (9Z,12Z,15Z,18Z)-TTA + 0.0001 (9Z,12Z,15Z,18Z,21Z)-TPA + 0.0001 10,13,16,19-docosatetraenoic acid + 0.0001 10,13,16-docosatriynoic acid + 0.0001 12,15,18,21-tetracosatetraenoic acid + 0.0001 13,16,19-docosatrienoic acid + 0.0001 7-palmitoleic acid + 0.0001 8,11-eicosadienoic acid + 0.0001 9-eicosenoic acid + 0.0001 9-heptadecylenic acid + 0.0017 adrenic acid + 0.0137 arachidonate + 0.0007 behenic acid + 0.0005 cerotic acid + 0.0001 cis-cetoleic acid + 0.0002 cis-erucic acid + 0.0001 cis-gondoic acid + 0.0001 cis-vaccenic acid + 0.0046 DHA + 0.0025 dihomo-gamma-linolenate + 0.0019 DPA + 0.0011 eicosanoate + 0.0001 elaidate + 0.002 EPA + 0.0048 gamma-linolenate + 0.0001 henicosanoic acid + 0.0034 lauric acid + 0.0012 lignocerate + 0.071 linoleate + 0.0005 linolenate + 0.0056 margaric acid + 0.0005 mead acid + 0.0283 myristic acid + 0.0003 nervonic acid + 0.0001 nonadecylic acid + 0.3746 oleate + 0.0001 omega-3-arachidonic acid + 0.2949 palmitate + 0.0686 palmitolate + 0.003 pentadecylic acid + 0.0001 physeteric acid + 0.1031 stearate + 0.0001 stearidonic acid + 0.0002 tricosanoic acid + 0.0001 tridecylic acid + 0.0001 ximenic acid  (extracellular) Closed in the default model.

1474. MAR00240
   (10Z)-heptadecenoic acid [extracellular] => (10Z)-heptadecenoic acid [cytosol]
   Genes: SLC27A6 or FABP3 or SLC27A1 or CD36 or SLC27A3 or FABP2 or FABP1 or FABP7 or FABP5 or SLC27A4 or FABP6 or FABP4 or FABP12 or FABP9 Closed in the default model.

1475. MAR00243
   (10Z)-heptadecenoic acid [cytosol] + ATP [cytosol] + H2O [cytosol] => (10Z)-heptadecenoic acid [extracellular] + ADP [cytosol] + H+ [cytosol] + Pi [cytosol]
   Genes: ABCA1

1476. MAR00428
   (11Z,14Z)-eicosadienoic acid [extracellular] => (11Z,14Z)-eicosadienoic acid [cytosol]
   Genes: SLC27A6 or FABP3 or SLC27A1 or CD36 or SLC27A3 or FABP2 or FABP1 or FABP7 or FABP5 or SLC27A4 or FABP6 or FABP4 or FABP12 or FABP9 Closed in the default model.

1477. MAR00431
   (11Z,14Z)-eicosadienoic acid [cytosol] + ATP [cytosol] + H2O [cytosol] => (11Z,14Z)-eicosadienoic acid [extracellular] + ADP [cytosol] + H+ [cytosol] + Pi [cytosol]
   Genes: ABCA1 Closed in the default model.

1478. MAR00380
   (11Z,14Z,17Z)-eicosatrienoic acid [extracellular] => (11Z,14Z,17Z)-eicosatrienoic acid [cytosol]
   Genes: SLC27A6 or FABP3 or SLC27A1 or CD36 or SLC27A3 or FABP2 or FABP1 or FABP7 or FABP5 or SLC27A4 or FABP6 or FABP4 or FABP12 or FABP9 Closed in the default model.

1479. MAR00383
   (11Z,14Z,17Z)-eicosatrienoic acid [cytosol] + ATP [cytosol] + H2O [cytosol] => (11Z,14Z,17Z)-eicosatrienoic acid [extracellular] + ADP [cytosol] + H+ [cytosol] + Pi [cytosol]
   Genes: ABCA1

1480. MAR00288
   (13Z)-eicosenoic acid [extracellular] => (13Z)-eicosenoic acid [cytosol]
   Genes: SLC27A6 or FABP3 or SLC27A1 or CD36 or SLC27A3 or FABP2 or FABP1 or FABP7 or FABP5 or SLC27A4 or FABP6 or FABP4 or FABP12 or FABP9

1481. MAR00291
   (13Z)-eicosenoic acid [cytosol] + ATP [cytosol] + H2O [cytosol] => (13Z)-eicosenoic acid [extracellular] + ADP [cytosol] + H+ [cytosol] + Pi [cytosol]
   Genes: ABCA1 Closed in the default model.

1482. MAR00254
   (13Z)-octadecenoic acid [extracellular] => (13Z)-octadecenoic acid [cytosol]
   Genes: SLC27A6 or FABP3 or SLC27A1 or CD36 or SLC27A3 or FABP2 or FABP1 or FABP7 or FABP5 or SLC27A4 or FABP6 or FABP4 or FABP12 or FABP9 Closed in the default model.

1483. MAR00257
   (13Z)-octadecenoic acid [cytosol] + ATP [cytosol] + H2O [cytosol] => (13Z)-octadecenoic acid [extracellular] + ADP [cytosol] + H+ [cytosol] + Pi [cytosol]
   Genes: ABCA1 Closed in the default model.

1484. MAR00432
   (13Z,16Z)-docosadienoic acid [extracellular] => (13Z,16Z)-docosadienoic acid [cytosol]
   Genes: SLC27A6 or FABP3 or SLC27A1 or CD36 or SLC27A3 or FABP2 or FABP1 or FABP7 or FABP5 or SLC27A4 or FABP6 or FABP4 or FABP12 or FABP9 Closed in the default model.

1485. MAR00435
   (13Z,16Z)-docosadienoic acid [cytosol] + ATP [cytosol] + H2O [cytosol] => (13Z,16Z)-docosadienoic acid [extracellular] + ADP [cytosol] + H+ [cytosol] + Pi [cytosol]
   Genes: ABCA1

1486. MAR00424
   (4Z,7Z,10Z,13Z,16Z)-DPA [extracellular] => (4Z,7Z,10Z,13Z,16Z)-DPA [cytosol]
   Genes: SLC27A6 or FABP3 or SLC27A1 or CD36 or SLC27A3 or FABP2 or FABP1 or FABP7 or FABP5 or SLC27A4 or FABP6 or FABP4 or FABP12 or FABP9 Closed in the default model.

1487. MAR00427
   (4Z,7Z,10Z,13Z,16Z)-DPA [cytosol] + ATP [cytosol] + H2O [cytosol] => (4Z,7Z,10Z,13Z,16Z)-DPA [extracellular] + ADP [cytosol] + H+ [cytosol] + Pi [cytosol]
   Genes: ABCA1 Closed in the default model.

1488. MAR00274
   (6Z,9Z)-octadecadienoic acid [extracellular] => (6Z,9Z)-octadecadienoic acid [cytosol]
   Genes: SLC27A6 or FABP3 or SLC27A1 or CD36 or SLC27A3 or FABP2 or FABP1 or FABP7 or FABP5 or SLC27A4 or FABP6 or FABP4 or FABP12 or FABP9 Closed in the default model.

1489. MAR00277
   (6Z,9Z)-octadecadienoic acid [cytosol] + ATP [cytosol] + H2O [cytosol] => (6Z,9Z)-octadecadienoic acid [extracellular] + ADP [cytosol] + H+ [cytosol] + Pi [cytosol]
   Genes: ABCA1 Closed in the default model.

1490. MAR00420
   (6Z,9Z,12Z,15Z,18Z)-TPA [extracellular] => (6Z,9Z,12Z,15Z,18Z)-TPA [cytosol]
   Genes: SLC27A6 or FABP3 or SLC27A1 or CD36 or SLC27A3 or FABP2 or FABP1 or FABP7 or FABP5 or SLC27A4 or FABP6 or FABP4 or FABP12 or FABP9

1491. MAR00423
   (6Z,9Z,12Z,15Z,18Z)-TPA [cytosol] + ATP [cytosol] + H2O [cytosol] => (6Z,9Z,12Z,15Z,18Z)-TPA [extracellular] + ADP [cytosol] + H+ [cytosol] + Pi [cytosol]
   Genes: ABCA1 Closed in the default model.

1492. MAR00372
   (6Z,9Z,12Z,15Z,18Z,21Z)-THA [extracellular] => (6Z,9Z,12Z,15Z,18Z,21Z)-THA [cytosol]
   Genes: SLC27A6 or FABP3 or SLC27A1 or CD36 or SLC27A3 or FABP2 or FABP1 or FABP7 or FABP5 or SLC27A4 or FABP6 or FABP4 or FABP12 or FABP9

1493. MAR00375
   (6Z,9Z,12Z,15Z,18Z,21Z)-THA [cytosol] + ATP [cytosol] + H2O [cytosol] => (6Z,9Z,12Z,15Z,18Z,21Z)-THA [extracellular] + ADP [cytosol] + H+ [cytosol] + Pi [cytosol]
   Genes: ABCA1 Closed in the default model.

Subsystem: Transport reactions